One subsystem of AGORA2 Enterococcus faecalis UAA943, a genome-scale metabolic model of Enterococcus faecalis UAA943, version 2.01: 15 reactions and 19 genes.

reaction | equation | compartment | EC | gene rule | PMID
5-deoxyadenosine nuclosidase | 5-Deoxyadenosine + H2O → 5-deoxyribose + Adenine | cytosol | - | - | -
Adenosylmethionine Decarboxylase | S-Adenosyl-L-methionine + H+ → S-Adenosylmethioninamine + CO2 | cytosol | 4.1.1.50 | - | -
Agmantine deiminase | agmatinium(2+) + H2O → N-Carbamoylputrescine + Ammonium | cytosol | 3.5.3.12 | SCU_RS06150 | -
Arginine deiminase | L-arginine + H2O → L-citrulline + Ammonium | cytosol | 3.5.3.6 | SCU_RS04160 | -
Carbamate kinase | ATP + CO2 + Ammonium ⇌ ADP + Carbamoyl phosphate + 2 H+ | cytosol | 2.7.2.2 | SCU_RS04170 or SCU_RS05135 or SCU_RS06155 or SCU_RS14430 | -
L-Erythro-4-Hydroxyglutamate:2-Oxoglutarate Aminotransferase | 2-Oxoglutarate + erythro-4-hydroxy-L-glutamate(1-) → 4-hydroxy-2-oxoglutarate(2-) + L-glutamate | cytosol | 2.6.1.1 | SCU_RS13695 or SCU_RS06820 or SCU_RS04215 | -
2-dehydro-3-deoxy-phosphogluconate aldolase | 4-hydroxy-2-oxoglutarate(2-) ⇌ glyoxylate + Pyruvate | cytosol | 4.1.2.14 | (SCU_RS05310 or SCU_RS16745) and (SCU_RS16745 or SCU_RS05310) | -
glutamate 5-kinase | ATP + L-glutamate → ADP + L-Glutamate 5-phosphate | cytosol | 2.7.2.11 | 1157377.3.100.peg | -
Glutamate-5-semialdehyde dehydrogenase, reversible | L-Glutamate 5-phosphate + H+ + NADPH ⇌ L-Glutamate 5-semialdehyde + NADP+ + phosphate | cytosol | 1.2.1.41 | 1157377.3.99.peg | -
ornithine transacetylase | N(2)-acetyl-L-ornithine + L-glutamate ⇌ N-acetyl-L-glutamate(2-) + Ornithine | cytosol | 2.3.1.35 | 1157377.3.2182_17.peg or 1157377.3.2666_17.peg | -
ornithine cyclodeaminase | Ornithine → Ammonium + L-proline | cytosol | 4.3.1.12 | 1157377.3.171.peg | -
L-ProlineNADP+ 5-oxidoreductase | NADP+ + L-proline ⇌ 1-Pyrroline-5-carboxylate + 2 H+ + NADPH | cytosol | 1.5.1.2 | SCU_RS13895 or SCU_RS07180 | -
L-ProlineNAD+ 5-Oxidoreductase | NAD+ + L-proline → 1-Pyrroline-5-carboxylate + 2 H+ + NADH | cytosol | 1.5.1.2, 1.5.99.8 | SCU_RS13895 or SCU_RS07180 | -
ornithine transaminase | 2-Oxoglutarate + Ornithine → L-Glutamate 5-semialdehyde + L-glutamate | cytosol | 2.6.1.13 | - | -
methylthioadenosine nucleosidase | 5-Methylthioadenosine + H2O → 5-Methylthio-D-ribose + Adenine | cytosol | 3.2.2.16 | SCU_RS14975 and SCU_RS14975 | -

Genes: SCU_RS06150, SCU_RS04160, SCU_RS04170, SCU_RS05135, SCU_RS06155, SCU_RS14430, SCU_RS05310, SCU_RS16745, SCU_RS13695, SCU_RS06820, SCU_RS04215, 1157377.3.99.peg, 1157377.3.100.peg, SCU_RS14975, 1157377.3.171.peg, 1157377.3.2182_17.peg, 1157377.3.2666_17.peg, SCU_RS13895, SCU_RS07180

Subsystem: Arginine and proline metabolism